beta-Alanine metabolism in Shewanella baltica (strain OS195)
Subsystem of Path2Models BMID000000140856, a genome-scale metabolic model of Shewanella baltica (strain OS195). It holds 10 reactions and 16 genes.
The model assigns no subsystems; reactions are grouped by the KEGG pathway of their KEGG reaction, so a group may be only a fragment of its pathway. Arrows are two-way because the pipeline did not curate directions.

reaction | equation | compartment | EC | gene rule | PMID
MNXR337_i: 4-aminobutanal:NAD+ 1-oxidoreductase | H2O + 4-ammoniobutanal + NAD(+) <=> 2 H(+) + NADH(2-) + 4-aminobutanoate | intracellular | 1.2.1.-, 1.2.1.19, 1.2.1.3 | Sbal195_0251 | -
MNXR3607_i: 3-Oxopropanoate:NAD+ oxidoreductase (decarboxylating, CoA-acetylating) | CoA + 3-oxopropanoate + NAD(+) <=> NADH(2-) + CO(2) + acetyl-CoA(4-) | intracellular | 1.2.1.-, 1.2.1.18, 1.2.1.27 | Sbal195_1185 or Sbal195_1526 or MetaCyc_GH6B_1220_MONOMER or MetaCyc_GH6B_1566_MONOMER | -
MNXR5704_i: 3-Oxopropanoate:NADP+ oxidoreductase (decarboxylating, CoA-acetylating) | CO(2) + acetyl-CoA(4-) + NADPH <=> CoA + 3-oxopropanoate + NADP(+) | intracellular | 1.2.1.-, 1.2.1.18 | Sbal195_1185 or Sbal195_1526 | -
MNXR738_i: L-Alanine:3-oxopropanoate aminotransferase | 3-oxopropanoate + L-alanine zwitterion <=> beta-alanine zwitterion + pyruvate | intracellular | 2.6.1.18 | Sbal195_1186 or Sbal195_1205 or MetaCyc_GH6B_1221_MONOMER | -
MNXR32735_i: beta-alanine:2-oxoglutarate aminotransferase | 3-oxopropanoate + L-glutamate <=> beta-alanine zwitterion + 2-oxoglutarate | intracellular | 2.6.1.19, 2.6.1.55 | Sbal195_1205 or Sbal195_1186 or MetaCyc_GH6B_1240_MONOMER | -
MNXR4088_i: (R)-Pantoate:beta-alanine ligase (AMP-forming) | H(+) + diphosphate(3-) + AMP + (R)-pantothenate <=> beta-alanine zwitterion + ATP + (R)-pantoate | intracellular | 6.3.2.1 | Sbal195_0879 or MetaCyc_GH6B_908_MONOMER | -
MNXR855_i: L-aspartate 1-carboxy-lyase (beta-alanine-forming) | H(+) + L-aspartate(1-) <=> CO(2) + beta-alanine zwitterion | intracellular | 4.1.1.11, 4.1.1.15 | Sbal195_1603 | -
MNXR938_i: 3-aminopropanal:NAD+ oxidoreductase | H2O + 3-ammoniopropanal + NAD(+) <=> 2 H(+) + NADH(2-) + beta-alanine zwitterion | intracellular | 1.2.1.-, 1.2.1.19, 1.2.1.3, 1.2.1.5, 1.2.1.8 | Sbal195_0251 | -
MNXR4895_i: S-adenosylmethioninamine:spermidine 3-aminopropyltransferase | H(+) + 5'-S-methyl-5'-thioadenosine + spermine(4+) <=> spermidine(3+) + S-adenosylmethioninaminium | intracellular | 2.5.1.16, 2.5.1.22 | Sbal195_0924 or MetaCyc_GH6B_3759_MONOMER | -
MNXR4458_i: 3-Hydroxypropionyl-CoA hydro-lyase | H2O + acryloyl-CoA(4-) <=> 3-hydroxypropanoyl-CoA(4-) | intracellular | 4.2.1.116, 4.2.1.17 | Sbal195_0020 or Sbal195_2855 | -

Genes: Sbal195_0251, Sbal195_0924, MetaCyc_GH6B_3759_MONOMER, Sbal195_0020, Sbal195_2855, Sbal195_1185, Sbal195_1526, MetaCyc_GH6B_1220_MONOMER, MetaCyc_GH6B_1566_MONOMER, Sbal195_1186, Sbal195_1205, MetaCyc_GH6B_1221_MONOMER, MetaCyc_GH6B_1240_MONOMER, Sbal195_0879, MetaCyc_GH6B_908_MONOMER, Sbal195_1603